ecModel (SysBioChalmers/EnzymeConstrained_humanModels): Glycerolipid metabolism (part 2 of 2)
Organism: Homo sapiens
403 reactions and 77 genes.

209. (No1) (HMR_0524No1)
   0.0030259 prot_Q9HCL2 [extracellular] + pmet_HMR_0524 [cytosol] → 1-acylglycerol-3P-8,11,14,17-eico [cytosol] + CoA [cytosol]
   Genes: GPAM

210. (No2) (HMR_0524No2)
   0.0030259 prot_Q53EU6 [extracellular] + pmet_HMR_0524 [cytosol] → 1-acylglycerol-3P-8,11,14,17-eico [cytosol] + CoA [cytosol]
   Genes: GPAT3

211. (No3) (HMR_0524No3)
   0.0030259 prot_Q86UL3 [extracellular] + pmet_HMR_0524 [cytosol] → 1-acylglycerol-3P-8,11,14,17-eico [cytosol] + CoA [cytosol]
   Genes: GPAT4

212. (No4) (HMR_0524No4)
   0.0030259 prot_Q6NUI2 [extracellular] + pmet_HMR_0524 [cytosol] → 1-acylglycerol-3P-8,11,14,17-eico [cytosol] + CoA [cytosol]
   Genes: GPAT2

213. (arm) (arm_HMR_0525)
   (5Z,8Z,11Z,14Z,17Z)-eicosapentaenoyl-CoA + sn-glycerol-3-phosphate → pmet_HMR_0525  (cytosol)
   Genes: GPAM or GPAT3 or GPAT4 or GPAT2

214. (No1) (HMR_0525No1)
   0.0030259 prot_Q9HCL2 [extracellular] + pmet_HMR_0525 [cytosol] → 1-acylglycerol-3P-5,8,11,14,17-eico [cytosol] + CoA [cytosol]
   Genes: GPAM

215. (No2) (HMR_0525No2)
   0.0030259 prot_Q53EU6 [extracellular] + pmet_HMR_0525 [cytosol] → 1-acylglycerol-3P-5,8,11,14,17-eico [cytosol] + CoA [cytosol]
   Genes: GPAT3

216. (No3) (HMR_0525No3)
   0.0030259 prot_Q86UL3 [extracellular] + pmet_HMR_0525 [cytosol] → 1-acylglycerol-3P-5,8,11,14,17-eico [cytosol] + CoA [cytosol]
   Genes: GPAT4

217. (No4) (HMR_0525No4)
   0.0030259 prot_Q6NUI2 [extracellular] + pmet_HMR_0525 [cytosol] → 1-acylglycerol-3P-5,8,11,14,17-eico [cytosol] + CoA [cytosol]
   Genes: GPAT2

218. (arm) (arm_HMR_0526)
   (7Z,10Z,13Z,16Z,19Z)-docosapentaenoyl-CoA + sn-glycerol-3-phosphate → pmet_HMR_0526  (cytosol)
   Genes: GPAM or GPAT3 or GPAT4 or GPAT2

219. (No1) (HMR_0526No1)
   0.0030259 prot_Q9HCL2 [extracellular] + pmet_HMR_0526 [cytosol] → 1-acylglycerol-3P-7,10,13,16,19-docosa [cytosol] + CoA [cytosol]
   Genes: GPAM

220. (No2) (HMR_0526No2)
   0.0030259 prot_Q53EU6 [extracellular] + pmet_HMR_0526 [cytosol] → 1-acylglycerol-3P-7,10,13,16,19-docosa [cytosol] + CoA [cytosol]
   Genes: GPAT3

221. (No3) (HMR_0526No3)
   0.0030259 prot_Q86UL3 [extracellular] + pmet_HMR_0526 [cytosol] → 1-acylglycerol-3P-7,10,13,16,19-docosa [cytosol] + CoA [cytosol]
   Genes: GPAT4

222. (No4) (HMR_0526No4)
   0.0030259 prot_Q6NUI2 [extracellular] + pmet_HMR_0526 [cytosol] → 1-acylglycerol-3P-7,10,13,16,19-docosa [cytosol] + CoA [cytosol]
   Genes: GPAT2

223. (arm) (arm_HMR_0527)
   (9Z,12Z,15Z,18Z,21Z)-tetracosapentaenoyl-CoA + sn-glycerol-3-phosphate → pmet_HMR_0527  (cytosol)
   Genes: GPAM or GPAT3 or GPAT4 or GPAT2

224. (No1) (HMR_0527No1)
   0.0030259 prot_Q9HCL2 [extracellular] + pmet_HMR_0527 [cytosol] → 1-acylglycerol-3P-9,12,15,18,21-tetra [cytosol] + CoA [cytosol]
   Genes: GPAM

225. (No2) (HMR_0527No2)
   0.0030259 prot_Q53EU6 [extracellular] + pmet_HMR_0527 [cytosol] → 1-acylglycerol-3P-9,12,15,18,21-tetra [cytosol] + CoA [cytosol]
   Genes: GPAT3

226. (No3) (HMR_0527No3)
   0.0030259 prot_Q86UL3 [extracellular] + pmet_HMR_0527 [cytosol] → 1-acylglycerol-3P-9,12,15,18,21-tetra [cytosol] + CoA [cytosol]
   Genes: GPAT4

227. (No4) (HMR_0527No4)
   0.0030259 prot_Q6NUI2 [extracellular] + pmet_HMR_0527 [cytosol] → 1-acylglycerol-3P-9,12,15,18,21-tetra [cytosol] + CoA [cytosol]
   Genes: GPAT2

228. (arm) (arm_HMR_0528)
   (6Z,9Z,12Z,15Z,18Z,21Z)-tetracosahexaenoyl-CoA + sn-glycerol-3-phosphate → pmet_HMR_0528  (cytosol)
   Genes: GPAM or GPAT3 or GPAT4 or GPAT2

229. (No1) (HMR_0528No1)
   0.0030259 prot_Q9HCL2 [extracellular] + pmet_HMR_0528 [cytosol] → 1-acylglycerol-3P-6,9,12,15,18,21-tetra [cytosol] + CoA [cytosol]
   Genes: GPAM

230. (No2) (HMR_0528No2)
   0.0030259 prot_Q53EU6 [extracellular] + pmet_HMR_0528 [cytosol] → 1-acylglycerol-3P-6,9,12,15,18,21-tetra [cytosol] + CoA [cytosol]
   Genes: GPAT3

231. (No3) (HMR_0528No3)
   0.0030259 prot_Q86UL3 [extracellular] + pmet_HMR_0528 [cytosol] → 1-acylglycerol-3P-6,9,12,15,18,21-tetra [cytosol] + CoA [cytosol]
   Genes: GPAT4

232. (No4) (HMR_0528No4)
   0.0030259 prot_Q6NUI2 [extracellular] + pmet_HMR_0528 [cytosol] → 1-acylglycerol-3P-6,9,12,15,18,21-tetra [cytosol] + CoA [cytosol]
   Genes: GPAT2

233. (arm) (arm_HMR_0529)
   (4Z,7Z,10Z,13Z,16Z,19Z)-docosahexaenoyl-CoA + sn-glycerol-3-phosphate → pmet_HMR_0529  (cytosol)
   Genes: GPAM or GPAT3 or GPAT4 or GPAT2

234. (No1) (HMR_0529No1)
   0.0030259 prot_Q9HCL2 [extracellular] + pmet_HMR_0529 [cytosol] → 1-acylglycerol-3P-4,7,10,13,16,19-doco [cytosol] + CoA [cytosol]
   Genes: GPAM

235. (No2) (HMR_0529No2)
   0.0030259 prot_Q53EU6 [extracellular] + pmet_HMR_0529 [cytosol] → 1-acylglycerol-3P-4,7,10,13,16,19-doco [cytosol] + CoA [cytosol]
   Genes: GPAT3

236. (No3) (HMR_0529No3)
   0.0030259 prot_Q86UL3 [extracellular] + pmet_HMR_0529 [cytosol] → 1-acylglycerol-3P-4,7,10,13,16,19-doco [cytosol] + CoA [cytosol]
   Genes: GPAT4

237. (No4) (HMR_0529No4)
   0.0030259 prot_Q6NUI2 [extracellular] + pmet_HMR_0529 [cytosol] → 1-acylglycerol-3P-4,7,10,13,16,19-doco [cytosol] + CoA [cytosol]
   Genes: GPAT2

238. (arm) (arm_HMR_0530)
   (11Z,14Z,17Z)-eicosatrienoyl-CoA + sn-glycerol-3-phosphate → pmet_HMR_0530  (cytosol)
   Genes: GPAM or GPAT3 or GPAT4 or GPAT2

239. (No1) (HMR_0530No1)
   0.0030259 prot_Q9HCL2 [extracellular] + pmet_HMR_0530 [cytosol] → 1-acylglycerol-3P-11,14,17-eico [cytosol] + CoA [cytosol]
   Genes: GPAM

240. (No2) (HMR_0530No2)
   0.0030259 prot_Q53EU6 [extracellular] + pmet_HMR_0530 [cytosol] → 1-acylglycerol-3P-11,14,17-eico [cytosol] + CoA [cytosol]
   Genes: GPAT3

241. (No3) (HMR_0530No3)
   0.0030259 prot_Q86UL3 [extracellular] + pmet_HMR_0530 [cytosol] → 1-acylglycerol-3P-11,14,17-eico [cytosol] + CoA [cytosol]
   Genes: GPAT4

242. (No4) (HMR_0530No4)
   0.0030259 prot_Q6NUI2 [extracellular] + pmet_HMR_0530 [cytosol] → 1-acylglycerol-3P-11,14,17-eico [cytosol] + CoA [cytosol]
   Genes: GPAT2

243. (arm) (arm_HMR_0531)
   13,16,19-docosatrienoyl-CoA + sn-glycerol-3-phosphate → pmet_HMR_0531  (cytosol)
   Genes: GPAM or GPAT3 or GPAT4 or GPAT2

244. (No1) (HMR_0531No1)
   0.0030259 prot_Q9HCL2 [extracellular] + pmet_HMR_0531 [cytosol] → 1-acylglycerol-3P-13,16,19-doco [cytosol] + CoA [cytosol]
   Genes: GPAM

245. (No2) (HMR_0531No2)
   0.0030259 prot_Q53EU6 [extracellular] + pmet_HMR_0531 [cytosol] → 1-acylglycerol-3P-13,16,19-doco [cytosol] + CoA [cytosol]
   Genes: GPAT3

246. (No3) (HMR_0531No3)
   0.0030259 prot_Q86UL3 [extracellular] + pmet_HMR_0531 [cytosol] → 1-acylglycerol-3P-13,16,19-doco [cytosol] + CoA [cytosol]
   Genes: GPAT4

247. (No4) (HMR_0531No4)
   0.0030259 prot_Q6NUI2 [extracellular] + pmet_HMR_0531 [cytosol] → 1-acylglycerol-3P-13,16,19-doco [cytosol] + CoA [cytosol]
   Genes: GPAT2

248. (arm) (arm_HMR_0532)
   10,13,16,19-docosatetraenoyl-CoA + sn-glycerol-3-phosphate → pmet_HMR_0532  (cytosol)
   Genes: GPAM or GPAT3 or GPAT4 or GPAT2

249. (No1) (HMR_0532No1)
   0.0030259 prot_Q9HCL2 [extracellular] + pmet_HMR_0532 [cytosol] → 1-acylglycerol-3P-10,13,16,19-doco [cytosol] + CoA [cytosol]
   Genes: GPAM

250. (No2) (HMR_0532No2)
   0.0030259 prot_Q53EU6 [extracellular] + pmet_HMR_0532 [cytosol] → 1-acylglycerol-3P-10,13,16,19-doco [cytosol] + CoA [cytosol]
   Genes: GPAT3

251. (No3) (HMR_0532No3)
   0.0030259 prot_Q86UL3 [extracellular] + pmet_HMR_0532 [cytosol] → 1-acylglycerol-3P-10,13,16,19-doco [cytosol] + CoA [cytosol]
   Genes: GPAT4

252. (No4) (HMR_0532No4)
   0.0030259 prot_Q6NUI2 [extracellular] + pmet_HMR_0532 [cytosol] → 1-acylglycerol-3P-10,13,16,19-doco [cytosol] + CoA [cytosol]
   Genes: GPAT2

253. (arm) (arm_HMR_0533)
   12,15,18,21-tetracosatetraenoyl-CoA + sn-glycerol-3-phosphate → pmet_HMR_0533  (cytosol)
   Genes: GPAM or GPAT3 or GPAT4 or GPAT2

254. (No1) (HMR_0533No1)
   0.0030259 prot_Q9HCL2 [extracellular] + pmet_HMR_0533 [cytosol] → 1-acylglycerol-3P-12,15,18,21-tetra [cytosol] + CoA [cytosol]
   Genes: GPAM

255. (No2) (HMR_0533No2)
   0.0030259 prot_Q53EU6 [extracellular] + pmet_HMR_0533 [cytosol] → 1-acylglycerol-3P-12,15,18,21-tetra [cytosol] + CoA [cytosol]
   Genes: GPAT3

256. (No3) (HMR_0533No3)
   0.0030259 prot_Q86UL3 [extracellular] + pmet_HMR_0533 [cytosol] → 1-acylglycerol-3P-12,15,18,21-tetra [cytosol] + CoA [cytosol]
   Genes: GPAT4

257. (No4) (HMR_0533No4)
   0.0030259 prot_Q6NUI2 [extracellular] + pmet_HMR_0533 [cytosol] → 1-acylglycerol-3P-12,15,18,21-tetra [cytosol] + CoA [cytosol]
   Genes: GPAT2

258. (arm) (arm_HMR_0534)
   linoleoyl-CoA + sn-glycerol-3-phosphate → pmet_HMR_0534  (cytosol)
   Genes: GPAM or GPAT3 or GPAT4 or GPAT2

259. (No1) (HMR_0534No1)
   0.0030259 prot_Q9HCL2 [extracellular] + pmet_HMR_0534 [cytosol] → 1-acylglycerol-3P-lin [cytosol] + CoA [cytosol]
   Genes: GPAM

260. (No2) (HMR_0534No2)
   0.0030259 prot_Q53EU6 [extracellular] + pmet_HMR_0534 [cytosol] → 1-acylglycerol-3P-lin [cytosol] + CoA [cytosol]
   Genes: GPAT3

261. (No3) (HMR_0534No3)
   0.0030259 prot_Q86UL3 [extracellular] + pmet_HMR_0534 [cytosol] → 1-acylglycerol-3P-lin [cytosol] + CoA [cytosol]
   Genes: GPAT4

262. (No4) (HMR_0534No4)
   0.0030259 prot_Q6NUI2 [extracellular] + pmet_HMR_0534 [cytosol] → 1-acylglycerol-3P-lin [cytosol] + CoA [cytosol]
   Genes: GPAT2

263. (arm) (arm_HMR_0535)
   gamma-linolenoyl-CoA + sn-glycerol-3-phosphate → pmet_HMR_0535  (cytosol)
   Genes: GPAM or GPAT3 or GPAT4 or GPAT2

264. (No1) (HMR_0535No1)
   0.0030259 prot_Q9HCL2 [extracellular] + pmet_HMR_0535 [cytosol] → 1-acylglycerol-3P-gamma-lin [cytosol] + CoA [cytosol]
   Genes: GPAM

265. (No2) (HMR_0535No2)
   0.0030259 prot_Q53EU6 [extracellular] + pmet_HMR_0535 [cytosol] → 1-acylglycerol-3P-gamma-lin [cytosol] + CoA [cytosol]
   Genes: GPAT3

266. (No3) (HMR_0535No3)
   0.0030259 prot_Q86UL3 [extracellular] + pmet_HMR_0535 [cytosol] → 1-acylglycerol-3P-gamma-lin [cytosol] + CoA [cytosol]
   Genes: GPAT4

267. (No4) (HMR_0535No4)
   0.0030259 prot_Q6NUI2 [extracellular] + pmet_HMR_0535 [cytosol] → 1-acylglycerol-3P-gamma-lin [cytosol] + CoA [cytosol]
   Genes: GPAT2

268. (arm) (arm_HMR_0536)
   dihomo-gamma-linolenoyl-CoA + sn-glycerol-3-phosphate → pmet_HMR_0536  (cytosol)
   Genes: GPAM or GPAT3 or GPAT4 or GPAT2

269. (No1) (HMR_0536No1)
   0.0030259 prot_Q9HCL2 [extracellular] + pmet_HMR_0536 [cytosol] → 1-acylglycerol-3P-dihomo-gamma [cytosol] + CoA [cytosol]
   Genes: GPAM

270. (No2) (HMR_0536No2)
   0.0030259 prot_Q53EU6 [extracellular] + pmet_HMR_0536 [cytosol] → 1-acylglycerol-3P-dihomo-gamma [cytosol] + CoA [cytosol]
   Genes: GPAT3

271. (No3) (HMR_0536No3)
   0.0030259 prot_Q86UL3 [extracellular] + pmet_HMR_0536 [cytosol] → 1-acylglycerol-3P-dihomo-gamma [cytosol] + CoA [cytosol]
   Genes: GPAT4

272. (No4) (HMR_0536No4)
   0.0030259 prot_Q6NUI2 [extracellular] + pmet_HMR_0536 [cytosol] → 1-acylglycerol-3P-dihomo-gamma [cytosol] + CoA [cytosol]
   Genes: GPAT2

273. (arm) (arm_HMR_0537)
   arachidonyl-CoA + sn-glycerol-3-phosphate → pmet_HMR_0537  (cytosol)
   Genes: GPAM or GPAT3 or GPAT4 or GPAT2

274. (No1) (HMR_0537No1)
   0.0030259 prot_Q9HCL2 [extracellular] + pmet_HMR_0537 [cytosol] → 1-acylglycerol-3P-arach [cytosol] + CoA [cytosol]
   Genes: GPAM

275. (No2) (HMR_0537No2)
   0.0030259 prot_Q53EU6 [extracellular] + pmet_HMR_0537 [cytosol] → 1-acylglycerol-3P-arach [cytosol] + CoA [cytosol]
   Genes: GPAT3

276. (No3) (HMR_0537No3)
   0.0030259 prot_Q86UL3 [extracellular] + pmet_HMR_0537 [cytosol] → 1-acylglycerol-3P-arach [cytosol] + CoA [cytosol]
   Genes: GPAT4

277. (No4) (HMR_0537No4)
   0.0030259 prot_Q6NUI2 [extracellular] + pmet_HMR_0537 [cytosol] → 1-acylglycerol-3P-arach [cytosol] + CoA [cytosol]
   Genes: GPAT2

278. (arm) (arm_HMR_0538)
   (7Z,10Z,13Z,16Z)-docosatetraenoyl-CoA + sn-glycerol-3-phosphate → pmet_HMR_0538  (cytosol)
   Genes: GPAM or GPAT3 or GPAT4 or GPAT2

279. (No1) (HMR_0538No1)
   0.0030259 prot_Q9HCL2 [extracellular] + pmet_HMR_0538 [cytosol] → 1-acylglycerol-3P-7,10,13,16-docosa [cytosol] + CoA [cytosol]
   Genes: GPAM

280. (No2) (HMR_0538No2)
   0.0030259 prot_Q53EU6 [extracellular] + pmet_HMR_0538 [cytosol] → 1-acylglycerol-3P-7,10,13,16-docosa [cytosol] + CoA [cytosol]
   Genes: GPAT3

281. (No3) (HMR_0538No3)
   0.0030259 prot_Q86UL3 [extracellular] + pmet_HMR_0538 [cytosol] → 1-acylglycerol-3P-7,10,13,16-docosa [cytosol] + CoA [cytosol]
   Genes: GPAT4

282. (No4) (HMR_0538No4)
   0.0030259 prot_Q6NUI2 [extracellular] + pmet_HMR_0538 [cytosol] → 1-acylglycerol-3P-7,10,13,16-docosa [cytosol] + CoA [cytosol]
   Genes: GPAT2

283. (arm) (arm_HMR_0539)
   (9Z,12Z,15Z,18Z)-tetracosatetraenoyl-CoA + sn-glycerol-3-phosphate → pmet_HMR_0539  (cytosol)
   Genes: GPAM or GPAT3 or GPAT4 or GPAT2

284. (No1) (HMR_0539No1)
   0.0030259 prot_Q9HCL2 [extracellular] + pmet_HMR_0539 [cytosol] → 1-acylglycerol-3P-9,12,15,18-tetraco [cytosol] + CoA [cytosol]
   Genes: GPAM

285. (No2) (HMR_0539No2)
   0.0030259 prot_Q53EU6 [extracellular] + pmet_HMR_0539 [cytosol] → 1-acylglycerol-3P-9,12,15,18-tetraco [cytosol] + CoA [cytosol]
   Genes: GPAT3

286. (No3) (HMR_0539No3)
   0.0030259 prot_Q86UL3 [extracellular] + pmet_HMR_0539 [cytosol] → 1-acylglycerol-3P-9,12,15,18-tetraco [cytosol] + CoA [cytosol]
   Genes: GPAT4

287. (No4) (HMR_0539No4)
   0.0030259 prot_Q6NUI2 [extracellular] + pmet_HMR_0539 [cytosol] → 1-acylglycerol-3P-9,12,15,18-tetraco [cytosol] + CoA [cytosol]
   Genes: GPAT2

288. (arm) (arm_HMR_0540)
   (6Z,9Z,12Z,15Z,18Z)-tetracosapentaenoyl-CoA + sn-glycerol-3-phosphate → pmet_HMR_0540  (cytosol)
   Genes: GPAM or GPAT3 or GPAT4 or GPAT2

289. (No1) (HMR_0540No1)
   0.0030259 prot_Q9HCL2 [extracellular] + pmet_HMR_0540 [cytosol] → 1-acylglycerol-3P-6,9,12,15,18-tetraco [cytosol] + CoA [cytosol]
   Genes: GPAM

290. (No2) (HMR_0540No2)
   0.0030259 prot_Q53EU6 [extracellular] + pmet_HMR_0540 [cytosol] → 1-acylglycerol-3P-6,9,12,15,18-tetraco [cytosol] + CoA [cytosol]
   Genes: GPAT3

291. (No3) (HMR_0540No3)
   0.0030259 prot_Q86UL3 [extracellular] + pmet_HMR_0540 [cytosol] → 1-acylglycerol-3P-6,9,12,15,18-tetraco [cytosol] + CoA [cytosol]
   Genes: GPAT4

292. (No4) (HMR_0540No4)
   0.0030259 prot_Q6NUI2 [extracellular] + pmet_HMR_0540 [cytosol] → 1-acylglycerol-3P-6,9,12,15,18-tetraco [cytosol] + CoA [cytosol]
   Genes: GPAT2

293. (arm) (arm_HMR_0541)
   (4Z,7Z,10Z,13Z,16Z)-docosapentaenoyl-CoA + sn-glycerol-3-phosphate → pmet_HMR_0541  (cytosol)
   Genes: GPAM or GPAT3 or GPAT4 or GPAT2

294. (No1) (HMR_0541No1)
   0.0030259 prot_Q9HCL2 [extracellular] + pmet_HMR_0541 [cytosol] → 1-acylglycerol-3P-4,7,10,13,16-docosa [cytosol] + CoA [cytosol]
   Genes: GPAM

295. (No2) (HMR_0541No2)
   0.0030259 prot_Q53EU6 [extracellular] + pmet_HMR_0541 [cytosol] → 1-acylglycerol-3P-4,7,10,13,16-docosa [cytosol] + CoA [cytosol]
   Genes: GPAT3

296. (No3) (HMR_0541No3)
   0.0030259 prot_Q86UL3 [extracellular] + pmet_HMR_0541 [cytosol] → 1-acylglycerol-3P-4,7,10,13,16-docosa [cytosol] + CoA [cytosol]
   Genes: GPAT4

297. (No4) (HMR_0541No4)
   0.0030259 prot_Q6NUI2 [extracellular] + pmet_HMR_0541 [cytosol] → 1-acylglycerol-3P-4,7,10,13,16-docosa [cytosol] + CoA [cytosol]
   Genes: GPAT2

298. (arm) (arm_HMR_0542)
   (11Z,14Z)-eicosadienoyl-CoA + sn-glycerol-3-phosphate → pmet_HMR_0542  (cytosol)
   Genes: GPAM or GPAT3 or GPAT4 or GPAT2

299. (No1) (HMR_0542No1)
   0.0030259 prot_Q9HCL2 [extracellular] + pmet_HMR_0542 [cytosol] → 1-acylglycerol-3P-11,14-eicosa [cytosol] + CoA [cytosol]
   Genes: GPAM

300. (No2) (HMR_0542No2)
   0.0030259 prot_Q53EU6 [extracellular] + pmet_HMR_0542 [cytosol] → 1-acylglycerol-3P-11,14-eicosa [cytosol] + CoA [cytosol]
   Genes: GPAT3

301. (No3) (HMR_0542No3)
   0.0030259 prot_Q86UL3 [extracellular] + pmet_HMR_0542 [cytosol] → 1-acylglycerol-3P-11,14-eicosa [cytosol] + CoA [cytosol]
   Genes: GPAT4

302. (No4) (HMR_0542No4)
   0.0030259 prot_Q6NUI2 [extracellular] + pmet_HMR_0542 [cytosol] → 1-acylglycerol-3P-11,14-eicosa [cytosol] + CoA [cytosol]
   Genes: GPAT2

303. (arm) (arm_HMR_0543)
   (13Z,16Z)-docosadienoyl-CoA + sn-glycerol-3-phosphate → pmet_HMR_0543  (cytosol)
   Genes: GPAM or GPAT3 or GPAT4 or GPAT2

304. (No1) (HMR_0543No1)
   0.0030259 prot_Q9HCL2 [extracellular] + pmet_HMR_0543 [cytosol] → 1-acylglycerol-3P-13,16-docosa [cytosol] + CoA [cytosol]
   Genes: GPAM

305. (No2) (HMR_0543No2)
   0.0030259 prot_Q53EU6 [extracellular] + pmet_HMR_0543 [cytosol] → 1-acylglycerol-3P-13,16-docosa [cytosol] + CoA [cytosol]
   Genes: GPAT3

306. (No3) (HMR_0543No3)
   0.0030259 prot_Q86UL3 [extracellular] + pmet_HMR_0543 [cytosol] → 1-acylglycerol-3P-13,16-docosa [cytosol] + CoA [cytosol]
   Genes: GPAT4

307. (No4) (HMR_0543No4)
   0.0030259 prot_Q6NUI2 [extracellular] + pmet_HMR_0543 [cytosol] → 1-acylglycerol-3P-13,16-docosa [cytosol] + CoA [cytosol]
   Genes: GPAT2

308. (arm) (arm_HMR_0544)
   10,13,16-docosatrienoyl-CoA + sn-glycerol-3-phosphate → pmet_HMR_0544  (cytosol)
   Genes: GPAM or GPAT3 or GPAT4 or GPAT2

309. (No1) (HMR_0544No1)
   0.0030259 prot_Q9HCL2 [extracellular] + pmet_HMR_0544 [cytosol] → 1-acylglycerol-3P-10,13,16-docosa [cytosol] + CoA [cytosol]
   Genes: GPAM

310. (No2) (HMR_0544No2)
   0.0030259 prot_Q53EU6 [extracellular] + pmet_HMR_0544 [cytosol] → 1-acylglycerol-3P-10,13,16-docosa [cytosol] + CoA [cytosol]
   Genes: GPAT3

311. (No3) (HMR_0544No3)
   0.0030259 prot_Q86UL3 [extracellular] + pmet_HMR_0544 [cytosol] → 1-acylglycerol-3P-10,13,16-docosa [cytosol] + CoA [cytosol]
   Genes: GPAT4

312. (No4) (HMR_0544No4)
   0.0030259 prot_Q6NUI2 [extracellular] + pmet_HMR_0544 [cytosol] → 1-acylglycerol-3P-10,13,16-docosa [cytosol] + CoA [cytosol]
   Genes: GPAT2

313. (No1) (HMR_0673No1)
   1-acylglycerol-LD-TG1 pool [cytosol] + ATP [cytosol] + 7.7809e-07 prot_Q53H12 [extracellular] → 1-acylglycerol-3P-LD-TG1 pool [cytosol] + ADP [cytosol]
   Genes: AGK

314. (arm) (arm_HMR_0588)
   1-acylglycerol-3P-LD-TG1 pool + acyl-CoA-LD-TG2 pool → pmet_HMR_0588  (cytosol)
   Genes: ABHD5 or AGPAT4 or MBOAT2 or AGPAT5 or AGPAT3 or AGPAT2 or MBOAT1 or LCLAT1 or AGPAT1 or ENSG00000206324 or ENSG00000226467 or ENSG00000227642 or ENSG00000228892 or ENSG00000235758 or ENSG00000236873 or ENSG00000284980

315. (No1) (HMR_0588No1)
   pmet_HMR_0588 [cytosol] + 1.4172e-07 prot_Q8WTS1 [extracellular] → CoA [cytosol] + phosphatidate-LD-TAG pool [cytosol]
   Genes: ABHD5

316. (arm) (arm_HMR_0596)
   H2O + phosphatidate-LD-TAG pool → pmet_HMR_0596  (cytosol)
   Genes: PLPP1 or LPIN2 or PLPPR2 or PLPPR4 or PLPPR3 or LPIN3 or LPIN1 or PLPP2 or PLPP5 or PLPP3 or PLPP4 or ENSG00000282283

317. (No1) (HMR_0596No1)
   7.8468e-07 prot_O14494 [extracellular] + pmet_HMR_0596 [cytosol] → 1,2-diacylglycerol-LD-TAG pool [cytosol] + Pi [cytosol]
   Genes: PLPP1

318. (No2) (HMR_0596No2)
   7.8468e-07 prot_Q92539 [extracellular] + pmet_HMR_0596 [cytosol] → 1,2-diacylglycerol-LD-TAG pool [cytosol] + Pi [cytosol]
   Genes: LPIN2

319. (No3) (HMR_0596No3)
   7.8468e-07 prot_Q96GM1 [extracellular] + pmet_HMR_0596 [cytosol] → 1,2-diacylglycerol-LD-TAG pool [cytosol] + Pi [cytosol]
   Genes: PLPPR2

320. (No4) (HMR_0596No4)
   7.8468e-07 prot_Q7Z2D5 [extracellular] + pmet_HMR_0596 [cytosol] → 1,2-diacylglycerol-LD-TAG pool [cytosol] + Pi [cytosol]
   Genes: PLPPR4

321. (No5) (HMR_0596No5)
   7.8468e-07 prot_Q6T4P5 [extracellular] + pmet_HMR_0596 [cytosol] → 1,2-diacylglycerol-LD-TAG pool [cytosol] + Pi [cytosol]
   Genes: PLPPR3

322. (No6) (HMR_0596No6)
   7.8468e-07 prot_Q9BQK8 [extracellular] + pmet_HMR_0596 [cytosol] → 1,2-diacylglycerol-LD-TAG pool [cytosol] + Pi [cytosol]
   Genes: LPIN3

323. (No7) (HMR_0596No7)
   7.8468e-07 prot_Q14693 [extracellular] + pmet_HMR_0596 [cytosol] → 1,2-diacylglycerol-LD-TAG pool [cytosol] + Pi [cytosol]
   Genes: LPIN1

324. (No8) (HMR_0596No8)
   7.8468e-07 prot_O43688 [extracellular] + pmet_HMR_0596 [cytosol] → 1,2-diacylglycerol-LD-TAG pool [cytosol] + Pi [cytosol]
   Genes: PLPP2

325. (No9) (HMR_0596No9)
   7.8468e-07 prot_Q8NEB5 [extracellular] + pmet_HMR_0596 [cytosol] → 1,2-diacylglycerol-LD-TAG pool [cytosol] + Pi [cytosol]
   Genes: PLPP5

326. (No10) (HMR_0596No10)
   7.8468e-07 prot_O14495 [extracellular] + pmet_HMR_0596 [cytosol] → 1,2-diacylglycerol-LD-TAG pool [cytosol] + Pi [cytosol]
   Genes: PLPP3

327. (No11) (HMR_0596No11)
   7.8468e-07 prot_Q5VZY2 [extracellular] + pmet_HMR_0596 [cytosol] → 1,2-diacylglycerol-LD-TAG pool [cytosol] + Pi [cytosol]
   Genes: PLPP4

328. (No2) (HMR_0588No2)
   pmet_HMR_0588 [cytosol] + 1.4172e-07 prot_Q9NRZ5 [extracellular] → CoA [cytosol] + phosphatidate-LD-TAG pool [cytosol]
   Genes: AGPAT4

329. (No3) (HMR_0588No3)
   1.4172e-07 prot_Q6ZWT7 [extracellular] + pmet_HMR_0588 [cytosol] → CoA [cytosol] + phosphatidate-LD-TAG pool [cytosol]
   Genes: MBOAT2

330. (No4) (HMR_0588No4)
   pmet_HMR_0588 [cytosol] + 1.4172e-07 prot_Q9NUQ2 [extracellular] → CoA [cytosol] + phosphatidate-LD-TAG pool [cytosol]
   Genes: AGPAT5

331. (No5) (HMR_0588No5)
   pmet_HMR_0588 [cytosol] + 1.4172e-07 prot_Q9NRZ7 [extracellular] → CoA [cytosol] + phosphatidate-LD-TAG pool [cytosol]
   Genes: AGPAT3

332. (No6) (HMR_0588No6)
   pmet_HMR_0588 [cytosol] + 1.4172e-07 prot_O15120 [extracellular] → CoA [cytosol] + phosphatidate-LD-TAG pool [cytosol]
   Genes: AGPAT2

333. (No7) (HMR_0588No7)
   1.4172e-07 prot_Q6ZNC8 [extracellular] + pmet_HMR_0588 [cytosol] → CoA [cytosol] + phosphatidate-LD-TAG pool [cytosol]
   Genes: MBOAT1

334. (No8) (HMR_0588No8)
   1.4172e-07 prot_Q6UWP7 [extracellular] + pmet_HMR_0588 [cytosol] → CoA [cytosol] + phosphatidate-LD-TAG pool [cytosol]
   Genes: LCLAT1

335. (No9) (HMR_0588No9)
   pmet_HMR_0588 [cytosol] + 1.4172e-07 prot_Q99943 [extracellular] → CoA [cytosol] + phosphatidate-LD-TAG pool [cytosol]
   Genes: AGPAT1

336. (No1) (HMR_0674No1)
   1-acylglycerol-LD-PC pool [cytosol] + ATP [cytosol] + 7.7809e-07 prot_Q53H12 [extracellular] → 1-acylglycerol-3P-LD-PC pool [cytosol] + ADP [cytosol] + H+ [cytosol]
   Genes: AGK

337. (No1) (HMR_0675No1)
   1-acylglycerol-LD-PE pool [cytosol] + ATP [cytosol] + 7.7809e-07 prot_Q53H12 [extracellular] → 1-acylglycerol-3P-LD-PE pool [cytosol] + ADP [cytosol] + H+ [cytosol]
   Genes: AGK

338. (No1) (HMR_0676No1)
   1-acylglycerol-LD-PS pool [cytosol] + ATP [cytosol] + 7.7809e-07 prot_Q53H12 [extracellular] → 1-acylglycerol-3P-LD-PS pool [cytosol] + ADP [cytosol] + H+ [cytosol]
   Genes: AGK

339. (No1) (HMR_0677No1)
   1-acylglycerol-LD-PI pool [cytosol] + ATP [cytosol] + 7.7809e-07 prot_Q53H12 [extracellular] → 1-acylglycerol-3P-LD-PI pool [cytosol] + ADP [cytosol] + H+ [cytosol]
   Genes: AGK

340. (No1) (HMR_0678No1)
   1-acylglycerol-LD-SM pool [cytosol] + ATP [cytosol] + 7.7809e-07 prot_Q53H12 [extracellular] → 1-acylglycerol-3P-LD-SM pool [cytosol] + ADP [cytosol] + H+ [cytosol]
   Genes: AGK

341. (No1) (HMR_4296No1)
   ethanolamine-phosphate [cytosol] + H2O [cytosol] + 0.001359 prot_Q8TBG4 [extracellular] → acetaldehyde [cytosol] + H+ [cytosol] + NH3 [cytosol] + Pi [cytosol]
   Genes: ETNPPL

342. (arm) (arm_HMR_5254)
   H2O + PC-LD pool → pmet_HMR_5254  (lysosome)
   Genes: PLA2G10 or PLA2G3 or PLA2G4C or PLA2G4A or PLA2G2D or PLA2G12A or PLA2G5 or PLA2G12B or PLA2G2F or PLA2G4D or PLB1 or PLA2G4F or JMJD7-PLA2G4B or PLA2G1B or PLAAT3 or PLA2G6 or PLA2G2C or PLA2G4E or PLA2G2A or PLA2G2E or PLA2G4B or ENSG00000276870

343. (No1) (HMR_5254No1)
   pmet_HMR_5254 [lysosome] + 1.3275e-08 prot_O15496 [extracellular] → 2-lysolecithin pool [lysosome] + fatty acid-LD-PC pool [lysosome]
   Genes: PLA2G10

344. (No2) (HMR_5254No2)
   pmet_HMR_5254 [lysosome] + 1.3275e-08 prot_Q9NZ20 [extracellular] → 2-lysolecithin pool [lysosome] + fatty acid-LD-PC pool [lysosome]
   Genes: PLA2G3

345. (No3) (HMR_5254No3)
   pmet_HMR_5254 [lysosome] + 1.3275e-08 prot_Q9UP65 [extracellular] → 2-lysolecithin pool [lysosome] + fatty acid-LD-PC pool [lysosome]
   Genes: PLA2G4C

346. (No4) (HMR_5254No4)
   pmet_HMR_5254 [lysosome] + 1.3275e-08 prot_P47712 [extracellular] → 2-lysolecithin pool [lysosome] + fatty acid-LD-PC pool [lysosome]
   Genes: PLA2G4A

347. (No5) (HMR_5254No5)
   pmet_HMR_5254 [lysosome] + 1.3275e-08 prot_Q9UNK4 [extracellular] → 2-lysolecithin pool [lysosome] + fatty acid-LD-PC pool [lysosome]
   Genes: PLA2G2D

348. (No6) (HMR_5254No6)
   pmet_HMR_5254 [lysosome] + 1.3275e-08 prot_Q9BZM1 [extracellular] → 2-lysolecithin pool [lysosome] + fatty acid-LD-PC pool [lysosome]
   Genes: PLA2G12A

349. (No7) (HMR_5254No7)
   pmet_HMR_5254 [lysosome] + 1.3275e-08 prot_P39877 [extracellular] → 2-lysolecithin pool [lysosome] + fatty acid-LD-PC pool [lysosome]
   Genes: PLA2G5

350. (No8) (HMR_5254No8)
   pmet_HMR_5254 [lysosome] + 0.00025253 prot_Q9BX93 [extracellular] → 2-lysolecithin pool [lysosome] + fatty acid-LD-PC pool [lysosome]
   Genes: PLA2G12B

351. (No9) (HMR_5254No9)
   pmet_HMR_5254 [lysosome] + 1.3275e-08 prot_Q9BZM2 [extracellular] → 2-lysolecithin pool [lysosome] + fatty acid-LD-PC pool [lysosome]
   Genes: PLA2G2F

352. (No10) (HMR_5254No10)
   pmet_HMR_5254 [lysosome] + 1.3275e-08 prot_Q86XP0 [extracellular] → 2-lysolecithin pool [lysosome] + fatty acid-LD-PC pool [lysosome]
   Genes: PLA2G4D

353. (No11) (HMR_5254No11)
   pmet_HMR_5254 [lysosome] + 1.3275e-08 prot_Q6P1J6 [extracellular] → 2-lysolecithin pool [lysosome] + fatty acid-LD-PC pool [lysosome]
   Genes: PLB1

354. (No12) (HMR_5254No12)
   pmet_HMR_5254 [lysosome] + 1.3275e-08 prot_Q68DD2 [extracellular] → 2-lysolecithin pool [lysosome] + fatty acid-LD-PC pool [lysosome]
   Genes: PLA2G4F

355. (No13) (HMR_5254No13)
   pmet_HMR_5254 [lysosome] + 1.3275e-08 prot_P04054 [extracellular] → 2-lysolecithin pool [lysosome] + fatty acid-LD-PC pool [lysosome]
   Genes: PLA2G1B

356. (No14) (HMR_5254No14)
   pmet_HMR_5254 [lysosome] + 0.00025253 prot_P53816 [extracellular] → 2-lysolecithin pool [lysosome] + fatty acid-LD-PC pool [lysosome]
   Genes: PLAAT3

357. (No15) (HMR_5254No15)
   pmet_HMR_5254 [lysosome] + 1.3275e-08 prot_O60733 [extracellular] → 2-lysolecithin pool [lysosome] + fatty acid-LD-PC pool [lysosome]
   Genes: PLA2G6

358. (No16) (HMR_5254No16)
   pmet_HMR_5254 [lysosome] + 0.00025253 prot_Q5R387 [extracellular] → 2-lysolecithin pool [lysosome] + fatty acid-LD-PC pool [lysosome]
   Genes: PLA2G2C

359. (No17) (HMR_5254No17)
   pmet_HMR_5254 [lysosome] + 1.3275e-08 prot_Q3MJ16 [extracellular] → 2-lysolecithin pool [lysosome] + fatty acid-LD-PC pool [lysosome]
   Genes: PLA2G4E

360. (No18) (HMR_5254No18)
   pmet_HMR_5254 [lysosome] + 1.3275e-08 prot_P14555 [extracellular] → 2-lysolecithin pool [lysosome] + fatty acid-LD-PC pool [lysosome]
   Genes: PLA2G2A

361. (No19) (HMR_5254No19)
   pmet_HMR_5254 [lysosome] + 1.3275e-08 prot_Q9NZK7 [extracellular] → 2-lysolecithin pool [lysosome] + fatty acid-LD-PC pool [lysosome]
   Genes: PLA2G2E

362. (No20) (HMR_5254No20)
   pmet_HMR_5254 [lysosome] + 1.3275e-08 prot_P0C869 [extracellular] → 2-lysolecithin pool [lysosome] + fatty acid-LD-PC pool [lysosome]
   Genes: PLA2G4B

363. (arm) (arm_HMR_7599)
   1-alkyl-2-acylglycerol + CDP-ethanolamine → pmet_HMR_7599  (cytosol)
   Genes: CEPT1 or SELENOI

364. (No1) (HMR_7599No1)
   pmet_HMR_7599 [cytosol] + 0.0046975 prot_Q9Y6K0 [extracellular] → 1-alkyl-2-acylglycerophosphoethanolamine [cytosol] + CMP [cytosol]
   Genes: CEPT1

365. (No2) (HMR_7599No2)
   pmet_HMR_7599 [cytosol] + 0.0046975 prot_Q9C0D9 [extracellular] → 1-alkyl-2-acylglycerophosphoethanolamine [cytosol] + CMP [cytosol]
   Genes: SELENOI

366. (arm) (arm_HMR_0453)
   glyceraldehyde + H+ + NADPH → pmet_HMR_0453  (cytosol)
   Genes: AKR1B1 or AKR1A1 or ADH6 or ADH1A or ADH7 or ADH1B or ADH5 or AKR1B10 or ADH4 or ADH1C

367. (No1) (HMR_0453No1)
   1.9425e-06 prot_P15121 [extracellular] + pmet_HMR_0453 [cytosol] → glycerol [cytosol] + NADP+ [cytosol]
   Genes: AKR1B1

368. (reversible) (arm) (arm_HMR_0453_REV)
   glycerol + NADP+ → pmet_HMR_0453_REV  (cytosol)
   Genes: AKR1B1 or AKR1A1 or ADH6 or ADH1A or ADH7 or ADH1B or ADH5 or AKR1B10 or ADH4 or ADH1C

369. (reversible) (No1) (HMR_0453_REVNo1)
   1.9425e-06 prot_P15121 [extracellular] + pmet_HMR_0453_REV [cytosol] → glyceraldehyde [cytosol] + H+ [cytosol] + NADPH [cytosol]
   Genes: AKR1B1

370. (arm) (arm_HMR_0456)
   glyceraldehyde + H2O + NAD+ → pmet_HMR_0456  (cytosol)
   Genes: ALDH3A2 or ALDH2 or ALDH1B1 or ALDH9A1 or ALDH7A1

371. (No1) (HMR_0456No1)
   7.9365e-05 prot_P51648 [extracellular] + pmet_HMR_0456 [cytosol] → glycerate [cytosol] + 2 H+ [cytosol] + NADH [cytosol]
   Genes: ALDH3A2

372. (No2) (HMR_0456No2)
   7.9365e-05 prot_P05091 [extracellular] + pmet_HMR_0456 [cytosol] → glycerate [cytosol] + 2 H+ [cytosol] + NADH [cytosol]
   Genes: ALDH2

373. (No3) (HMR_0456No3)
   7.9365e-05 prot_P30837 [extracellular] + pmet_HMR_0456 [cytosol] → glycerate [cytosol] + 2 H+ [cytosol] + NADH [cytosol]
   Genes: ALDH1B1

374. (No4) (HMR_0456No4)
   7.9365e-05 prot_P49189 [extracellular] + pmet_HMR_0456 [cytosol] → glycerate [cytosol] + 2 H+ [cytosol] + NADH [cytosol]
   Genes: ALDH9A1

375. (No5) (HMR_0456No5)
   7.9365e-05 prot_P49419 [extracellular] + pmet_HMR_0456 [cytosol] → glycerate [cytosol] + 2 H+ [cytosol] + NADH [cytosol]
   Genes: ALDH7A1

376. (reversible) (No2) (HMR_0453_REVNo2)
   0.0098155 prot_P14550 [extracellular] + pmet_HMR_0453_REV [cytosol] → glyceraldehyde [cytosol] + H+ [cytosol] + NADPH [cytosol]
   Genes: AKR1A1

377. (reversible) (No3) (HMR_0453_REVNo3)
   9.812e-07 prot_P28332 [extracellular] + pmet_HMR_0453_REV [cytosol] → glyceraldehyde [cytosol] + H+ [cytosol] + NADPH [cytosol]
   Genes: ADH6

378. (reversible) (No4) (HMR_0453_REVNo4)
   9.812e-07 prot_P07327 [extracellular] + pmet_HMR_0453_REV [cytosol] → glyceraldehyde [cytosol] + H+ [cytosol] + NADPH [cytosol]
   Genes: ADH1A

379. (reversible) (No5) (HMR_0453_REVNo5)
   9.812e-07 prot_P40394 [extracellular] + pmet_HMR_0453_REV [cytosol] → glyceraldehyde [cytosol] + H+ [cytosol] + NADPH [cytosol]
   Genes: ADH7

380. (reversible) (No6) (HMR_0453_REVNo6)
   9.812e-07 prot_P00325 [extracellular] + pmet_HMR_0453_REV [cytosol] → glyceraldehyde [cytosol] + H+ [cytosol] + NADPH [cytosol]
   Genes: ADH1B

381. (reversible) (No7) (HMR_0453_REVNo7)
   9.812e-07 prot_P11766 [extracellular] + pmet_HMR_0453_REV [cytosol] → glyceraldehyde [cytosol] + H+ [cytosol] + NADPH [cytosol]
   Genes: ADH5

382. (reversible) (No8) (HMR_0453_REVNo8)
   1.1067e-06 prot_O60218 [extracellular] + pmet_HMR_0453_REV [cytosol] → glyceraldehyde [cytosol] + H+ [cytosol] + NADPH [cytosol]
   Genes: AKR1B10

383. (reversible) (No9) (HMR_0453_REVNo9)
   9.812e-07 prot_P08319 [extracellular] + pmet_HMR_0453_REV [cytosol] → glyceraldehyde [cytosol] + H+ [cytosol] + NADPH [cytosol]
   Genes: ADH4

384. (reversible) (No10) (HMR_0453_REVNo10)
   9.812e-07 prot_P00326 [extracellular] + pmet_HMR_0453_REV [cytosol] → glyceraldehyde [cytosol] + H+ [cytosol] + NADPH [cytosol]
   Genes: ADH1C

385. (No2) (HMR_0453No2)
   4.2735e-05 prot_P14550 [extracellular] + pmet_HMR_0453 [cytosol] → glycerol [cytosol] + NADP+ [cytosol]
   Genes: AKR1A1

386. (No3) (HMR_0453No3)
   5.7774e-08 prot_P28332 [extracellular] + pmet_HMR_0453 [cytosol] → glycerol [cytosol] + NADP+ [cytosol]
   Genes: ADH6

387. (No4) (HMR_0453No4)
   5.7774e-08 prot_P07327 [extracellular] + pmet_HMR_0453 [cytosol] → glycerol [cytosol] + NADP+ [cytosol]
   Genes: ADH1A

388. (No5) (HMR_0453No5)
   5.7774e-08 prot_P40394 [extracellular] + pmet_HMR_0453 [cytosol] → glycerol [cytosol] + NADP+ [cytosol]
   Genes: ADH7

389. (No6) (HMR_0453No6)
   5.7774e-08 prot_P00325 [extracellular] + pmet_HMR_0453 [cytosol] → glycerol [cytosol] + NADP+ [cytosol]
   Genes: ADH1B

390. (No7) (HMR_0453No7)
   5.7774e-08 prot_P11766 [extracellular] + pmet_HMR_0453 [cytosol] → glycerol [cytosol] + NADP+ [cytosol]
   Genes: ADH5

391. (No8) (HMR_0453No8)
   1.5518e-06 prot_O60218 [extracellular] + pmet_HMR_0453 [cytosol] → glycerol [cytosol] + NADP+ [cytosol]
   Genes: AKR1B10

392. (No9) (HMR_0453No9)
   5.7774e-08 prot_P08319 [extracellular] + pmet_HMR_0453 [cytosol] → glycerol [cytosol] + NADP+ [cytosol]
   Genes: ADH4

393. (No10) (HMR_0453No10)
   5.7774e-08 prot_P00326 [extracellular] + pmet_HMR_0453 [cytosol] → glycerol [cytosol] + NADP+ [cytosol]
   Genes: ADH1C

394. (arm) (arm_HMR_4390)
   DHAP + H2O → pmet_HMR_4390  (extracellular)
   Genes: ALPL or ALPP or ALPG or ALPI

395. (No1) (HMR_4390No1)
   pmet_HMR_4390 + 2.8607e-07 prot_P05186 → glycerone + Pi  (extracellular)
   Genes: ALPL

396. (reversible) (arm) (arm_HMR_4390_REV)
   glycerone + Pi → pmet_HMR_4390_REV  (extracellular)
   Genes: ALPL or ALPP or ALPG or ALPI

397. (reversible) (No1) (HMR_4390_REVNo1)
   2.8607e-07 prot_P05186 + pmet_HMR_4390_REV → DHAP + H2O  (extracellular)
   Genes: ALPL

398. (reversible) (No2) (HMR_4390_REVNo2)
   2.8607e-07 prot_P05187 + pmet_HMR_4390_REV → DHAP + H2O  (extracellular)
   Genes: ALPP

399. (reversible) (No3) (HMR_4390_REVNo3)
   2.8607e-07 prot_P10696 + pmet_HMR_4390_REV → DHAP + H2O  (extracellular)
   Genes: ALPG

400. (reversible) (No4) (HMR_4390_REVNo4)
   2.8607e-07 prot_P09923 + pmet_HMR_4390_REV → DHAP + H2O  (extracellular)
   Genes: ALPI

401. (No2) (HMR_4390No2)
   pmet_HMR_4390 + 2.8607e-07 prot_P05187 → glycerone + Pi  (extracellular)
   Genes: ALPP

402. (No3) (HMR_4390No3)
   pmet_HMR_4390 + 2.8607e-07 prot_P10696 → glycerone + Pi  (extracellular)
   Genes: ALPG

403. (No4) (HMR_4390No4)
   pmet_HMR_4390 + 2.8607e-07 prot_P09923 → glycerone + Pi  (extracellular)
   Genes: ALPI